Path2Models BMID000000141487: One carbon pool by folate
Organism: Beutenbergia cavernae (strain ATCC BAA-8 / DSM 12333 / NBRC 16432)
26 reactions and 22 genes.
The model assigns no subsystems; reactions are grouped by the KEGG pathway of their KEGG reaction, so a group may be only a fragment of its pathway. Arrows are two-way because the pipeline did not curate directions.

- (6R)-5,10-methylenetetrahydrofolate + dUMP <=> dTMP + dihydrofolate(2-) in the intracellular. 5,10-Methylenetetrahydrofolate:dUMP C-methyltransferase (EC 2.1.1.45), encoded by Bcav_2864 or MetaCyc_GI1Z_2907_MONOMER.
- H(+) + NADH(2-) + dihydrofolate(2-) <=> (6S)-5,6,7,8-tetrahydrofolate + NAD(+) in the intracellular. 5,6,7,8-tetrahydrofolate:NAD+ oxidoreductase (EC 1.5.1.3), encoded by Bcav_2865.
- H(+) + NADH(2-) + folate <=> dihydrofolate(2-) + NAD(+) in the intracellular. dihydrofolate:NAD+ oxidoreductase (EC 1.5.1.3), encoded by Bcav_2865.
- H(+) + dihydrofolate(2-) + NADPH <=> NADP(+) + (6S)-5,6,7,8-tetrahydrofolate in the intracellular. 5,6,7,8-tetrahydrofolate:NADP+ oxidoreductase (EC 1.5.1.3), encoded by Bcav_2865 or MetaCyc_GI1Z_2908_MONOMER.
- H(+) + NADPH + folate <=> dihydrofolate(2-) + NADP(+) in the intracellular. dihydrofolate:NADP+ oxidoreductase (EC 1.5.1.3), encoded by Bcav_2865.
- H(+) + (6R)-5,10-methylenetetrahydrofolate + NADPH <=> 5-methyltetrahydrofolate(2-) + NADP(+) in the intracellular. 5-methyltetrahydrofolate:NADP+ oxidoreductase (EC 1.5.1.20, 1.7.99.5), encoded by Bcav_0238.
- H(+) + NADH(2-) + (6R)-5,10-methylenetetrahydrofolate <=> 5-methyltetrahydrofolate(2-) + NAD(+) in the intracellular. 5-methyltetrahydrofolate:NAD+ oxidoreductase (EC 1.5.1.20), encoded by Bcav_0238 or MetaCyc_GI1Z_241_MONOMER.
- L-methionine zwitterion + (6S)-5,6,7,8-tetrahydrofolate <=> homocysteine zwitterion + 5-methyltetrahydrofolate(2-) in the intracellular. 5-Methyltetrahydrofolate:L-homocysteine S-methyltransferase (EC 2.1.1.13, 2.1.1.14), encoded by Bcav_0239.
- 2 H(+) + 2 reduced ferredoxin + (6R)-5,10-methylenetetrahydrofolate <=> 2 oxidized ferredoxin + 5-methyltetrahydrofolate(2-) in the intracellular. 5-methyltetrahydrofolate:ferredoxin oxidoreductase (EC 1.5.7.1), encoded by Bcav_0238.
- H(+) + 5-methyltetrahydrofolate(2-) + dimethyl sulfide <=> trimethylsulfonium + (6S)-5,6,7,8-tetrahydrofolate in the intracellular. Trimethylsulfonium:tetrahydrofolate N-methyltransferase (EC 2.1.1.19), no gene assigned.
- H(+) + N(2)-formyl-N(1)-(5-phospho-D-ribosyl)glycinamide(2-) + (6S)-5,6,7,8-tetrahydrofolate <=> 10-formyltetrahydrofolate(2-) + N(1)-(5-phospho-D-ribosyl)glycinamide(1-) in the intracellular. 10-Formyltetrahydrofolate:5'-phosphoribosylglycinamide formyltransferase (EC 2.1.2.2), encoded by Bcav_3013 or Bcav_3011 or MetaCyc_GI1Z_961_MONOMER or MetaCyc_GI1Z_3057_MONOMER.
- 10-formyltetrahydrofolate(2-) + 5-amino-1-(5-phospho-D-ribosyl)imidazole-4-carboxamide(2-) <=> 5-formamido-1-(5-phospho-D-ribosyl)imidazole-4-carboxamide(2-) + (6S)-5,6,7,8-tetrahydrofolate in the intracellular. 10-Formyltetrahydrofolate:5'-phosphoribosyl-5-amino-4-imidazolecarboxamide formyltransferase (EC 2.1.2.3), encoded by Bcav_3011 or Bcav_3013 or MetaCyc_GI1Z_3055_MONOMER.
- (6R)-5,10-methylenetetrahydrofolate + H2O + glycine <=> L-serine + (6S)-5,6,7,8-tetrahydrofolate in the intracellular. 5,10-Methylenetetrahydrofolate:glycine hydroxymethyltransferase (EC 2.1.2.1), encoded by Bcav_2989 or Bcav_1914 or MetaCyc_GI1Z_332_MONOMER or MetaCyc_GI1Z_3033_MONOMER.
- NH4(+) + dihydrolipoylprotein + (6R)-5,10-methylenetetrahydrofolate <=> (6S)-5,6,7,8-tetrahydrofolate + S(8)-aminomethyldihydrolipoylprotein in the intracellular. S-aminomethyldihydrolipoylprotein:(6S)-tetrahydrofolate aminomethyltransferase (ammonia-forming) (EC 2.1.2.10), encoded by Bcav_1914 or Bcav_2989.
- H2O + 10-formyltetrahydrofolate(2-) <=> H(+) + formate + (6S)-5,6,7,8-tetrahydrofolate in the intracellular. 10-Formyltetrahydrofolate amidohydrolase (EC 3.5.1.10), encoded by Bcav_2993 or MetaCyc_GI1Z_3037_MONOMER.
- ATP + formate + (6S)-5,6,7,8-tetrahydrofolate <=> 10-formyltetrahydrofolate(2-) + ADP + phosphate in the intracellular. Formate:tetrahydrofolate ligase (ADP-forming) (EC 3.5.4.9, 6.3.4.3), encoded by Bcav_3011 or Bcav_3013 or MetaCyc_GI1Z_3032_MONOMER.
- H2O + (6R)-5,10-methenyltetrahydrofolate <=> H(+) + 10-formyltetrahydrofolate(2-) in the intracellular. 5,10-Methenyltetrahydrofolate 5-hydrolase (decyclizing) (EC 3.5.4.9, 6.3.4.3), encoded by Bcav_2988 or MetaCyc_GI1Z_3032_MONOMER.
- (6S)-5,6,7,8-tetrahydrofolate + N-formylmethionyl-tRNA(fMet) <=> 10-formyltetrahydrofolate(2-) + Met-tRNA(Met) in the intracellular. 10-Formyltetrahydrofolate:L-methionyl-tRNA N-formyltransferase (EC 2.1.2.9), encoded by Bcav_2048.
- H2O + N(1)-(5-phospho-D-ribosyl)glycinamide(1-) + (6R)-5,10-methenyltetrahydrofolate <=> 2 H(+) + N(2)-formyl-N(1)-(5-phospho-D-ribosyl)glycinamide(2-) + (6S)-5,6,7,8-tetrahydrofolate in the intracellular. R04326 (EC 2.1.2.2), encoded by Bcav_3013.
- 2 H(+) + 2 NADH(2-) + folate <=> (6S)-5,6,7,8-tetrahydrofolate + 2 NAD(+) in the intracellular. 5,6,7,8-tetrahydrofolate:NAD+ oxidoreductase (EC 1.5.1.3), encoded by Bcav_2865.
- (6R)-5,10-methylenetetrahydrofolate + NAD(+) <=> NADH(2-) + (6R)-5,10-methenyltetrahydrofolate in the intracellular. 5,10-methylenetetrahydrofolate:NAD+ oxidoreductase (EC 1.5.1.15, 1.5.1.5), encoded by Bcav_2988 or MetaCyc_GI1Z_3032_MONOMER.
- (6R)-5,10-methylenetetrahydrofolate + NADP(+) <=> (6R)-5,10-methenyltetrahydrofolate + NADPH in the intracellular. 5,10-methylenetetrahydrofolate:NADP+ oxidoreductase (EC 1.5.1.5), encoded by Bcav_2988 or MetaCyc_GI1Z_3032_MONOMER.
- H2O + (6R)-5,10-methenyltetrahydrofolate <=> H(+) + 5-Formyltetrahydrofolate in the intracellular. S-Aminomethyldihydrolipoylprotein:(6S)-tetrahydrofolate aminomethyltransferase (ammonia-forming) (EC 2.1.2.10), encoded by Bcav_1914.
- 2 H(+) + 2 NADPH + folate <=> 2 NADP(+) + (6S)-5,6,7,8-tetrahydrofolate in the intracellular. 5,6,7,8-tetrahydrofolate:NADP+ oxidoreductase (EC 1.5.1.3), encoded by Bcav_2865.
- L-glutamate + 5-formimidoyltetrahydrofolate(2-) <=> N-formimidoyl-L-glutamate(1-) + (6S)-5,6,7,8-tetrahydrofolate in the intracellular. 5-Formiminotetrahydrofolate:L-glutamate N-formiminotransferase (EC 2.1.2.5, 4.3.1.4), encoded by Bcav_1835.
- D-alanine zwitterion + (6R)-5,10-methylenetetrahydrofolate + H2O <=> 2-methylserine zwitterion + (6S)-5,6,7,8-tetrahydrofolate in the intracellular. 5,10-Methylenetetrahydrofolate:D-alanine 2-hydroxymethyltransferase (EC 2.1.2.7), encoded by Bcav_1914 or Bcav_2989.